Porphyrin metabolism (AlexandruMihai18/Cellular-Signaling-Benchmark): genome-scale metabolic model of an organism or community that the file does not name
File ec00860.xml in the GitHub repository AlexandruMihai18/Cellular-Signaling-Benchmark.
Model of “Porphyrin metabolism”
KGML comment: “Creation date: Jan 20, 2022 16:23:12 +0900 (GMT+9)” KGML version was: 0.72
This model has been automatically generated by KEGGtranslatorV2.5 (KEGGtranslator: visualizing and converting the KEGG PATHWAY database to various formats. Wrzodek C, Dräger A, Zell A. Bioinformatics. 2011, 27:2314-2315) using information coming from the KEGG PATHWAY Database ( original pathway).

The model has 122 reactions, 255 metabolites and 0 genes. Metabolites by compartment: porphyrin metabolism 255.
The model file names no subsystems; reactions are grouped by the subsystem or pathway that their identifiers have in BiGG, VMH, KEGG or MetaCyc, so a group may be only a fragment of its pathway.

Subsystems (reactions, genes):
- Porphyrin and chlorophyll metabolism: 94, 0
- Reactions with no subsystem: 26, 0
- Glycine, serine and threonine metabolism: 1, 0
- Cofactor biosynthesis: Vitamin B12: 1, 0